Sulfadiazine-degrading microbial community (Dengtongchu/Community_gsmm): Streptomycin biosynthesis
Organism: an organism or community that the file does not name
8 reactions and 14 genes.
The model file names no subsystems; reactions are grouped by the subsystem or pathway that their identifiers have in BiGG, VMH, KEGG or MetaCyc, so a group may be only a fragment of its pathway.

1. Hexokinase (D-glucose:ATP), EC 2.7.1.1, 2.7.1.2
   ATP + D-Glucose => ADP + D-Glucose 6-phosphate + H+  (cytosol)
   Genes: G_XPP25461_1

2. 1D-myo-inositol-3-phosphate lyase (isomerizing), EC 5.5.1.4
   D-Glucose 6-phosphate <=> 1D-myo-Inositol 3-phosphate  (cytosol)
   Genes: G_XPP27833_1

3. 1D-myo-Inositol 3-phosphate phosphohydrolase, EC 3.1.3.25
   H2O + 1D-myo-Inositol 3-phosphate => Myo-Inositol + Phosphate  (cytosol)
   Genes: G_XPP26101_1

4. Inositol 2-dehydrogenase, EC 1.1.1.18
   Myo-Inositol + NAD+ => 2-Inosose + H+ + NADH  (cytosol)
   Genes: G_XPP27429_1

5. Hexokinase (D-glucose:ATP), EC 2.7.1.1, 2.7.1.2
   ATP + D-Glucose => ADP + D-Glucose 6-phosphate + H+  (cytosol)
   Genes: G_XPB92968_1 or G_XPB94583_1 or G_XPB95382_1 or G_XPB95610_1

6. 1D-myo-inositol-3-phosphate lyase (isomerizing), EC 5.5.1.4
   D-Glucose 6-phosphate <=> 1D-myo-Inositol 3-phosphate  (cytosol)
   Genes: G_XPB94501_1 or G_XPB94992_1

7. 1D-myo-Inositol 3-phosphate phosphohydrolase, EC 3.1.3.25
   H2O + 1D-myo-Inositol 3-phosphate => Myo-Inositol + Phosphate  (cytosol)
   Genes: G_XPB92820_1 or G_XPB93601_1 or G_XPB96568_1

8. Inositol 2-dehydrogenase, EC 1.1.1.18
   Myo-Inositol + NAD+ => 2-Inosose + H+ + NADH  (cytosol)
   Genes: G_XPB93635_1